Lactobacillus sp. UMNPBX3 (Tjmoutinho/Lactobacillus): Tryptophan metabolism
Organism: Lactobacillus sp. UMNPBX3
3 reactions and 2 genes.
The model file names no subsystems; reactions are grouped by the subsystem or pathway that their identifiers have in BiGG, VMH, KEGG or MetaCyc, so a group may be only a fragment of its pathway.

1. rxn03366, EC 1.2.1.-
   H2O + NADP + 5-(2'-Formylethyl)-4,6-dihydroxypicolinate ⇌ NADPH + 2 H+ + 5-(2'-Carboxyethyl)-4,6-dihydroxypicolinate  (cytosol)
   Genes: 2042044_._3_._peg_._1361

2. rxn03365, EC 1.2.1.-
   H2O + NAD + 5-(2'-Formylethyl)-4,6-dihydroxypicolinate ⇌ NADH + 2 H+ + 5-(2'-Carboxyethyl)-4,6-dihydroxypicolinate  (cytosol)
   Genes: 2042044_._3_._peg_._1361

3. Indole-3-acetamide amidohydrolase, EC 3.5.1.4
   H2O + Indole-3-acetamide → NH3 + Indoleacetate  (cytosol)
   Genes: 2042044_._3_._peg_._1994